One subsystem of Path2Models BMID000000140595, a genome-scale metabolic model of Desulfovibrio vulgaris (strain Miyazaki F / DSM 19637): 10 reactions and 9 genes.
The model assigns no subsystems; reactions are grouped by the KEGG pathway of their KEGG reaction, so a group may be only a fragment of its pathway. Arrows are two-way because the pipeline did not curate directions.

1. L-cysteine:[ThiI] sulfurtransferase, EC 2.8.1.7
   L-cysteine zwitterion + [Enzyme]-cysteine <-> L-alanine zwitterion + [Enzyme]-S-sulfanylcysteine  (intracellular)
   Genes: DvMF_2659

2. ATP:4-methyl-5-(2-hydroxyethyl)-thiazole 2-phosphotransferase, EC 2.7.1.50
   H(+) + ADP + 4-methyl-5-(2-phosphonatooxyethyl)thiazole(2-) <-> ATP + 5-(2-hydroxyethyl)-4-methylthiazole  (intracellular)
   Genes: DvMF_3006

3. ATP:4-amino-2-methyl-5-phosphomethylpyrimidine phosphotransferase, EC 2.7.4.7
   2-Methyl-4-amino-5-hydroxymethylpyrimidine diphosphate + ADP <-> ATP + 4-amino-2-methyl-5-phosphonatomethylpyrimidine(2-)  (intracellular)
   Genes: DvMF_1376

4. ATP:4-amino-5-hydroxymethyl-2-methylpyrimidine 5-phosphotransferase, EC 2.7.1.49
   H(+) + ADP + 4-amino-2-methyl-5-phosphonatomethylpyrimidine(2-) <-> ATP + 4-amino-5-hydroxymethyl-2-methylpyrimidine  (intracellular)
   Genes: DvMF_1376

5. R03472
   4-amino-5-hydroxymethyl-2-methylpyrimidine <-> 5-amino-1-(5-phosphonato-D-ribosyl)imidazol-3-ium  (intracellular)
   Genes: DvMF_0207

6. 2-methyl-4-amino-5-hydroxymethylpyrimidine-diphosphate:4-methyl-5-(2-phosphoethyl)-thiazole 2-methyl-4-aminopyridine-5-methenyltransferase, EC 2.5.1.3
   H(+) + 2-Methyl-4-amino-5-hydroxymethylpyrimidine diphosphate + 4-methyl-5-(2-phosphonatooxyethyl)thiazole(2-) <-> diphosphate(3-) + thiamine(1+) monophosphate(2-)  (intracellular)
   Genes: DvMF_0797 or DvMF_3007

7. ATP:[ThiS] adenylyltransferase, EC 2.7.7.73
   diphosphate(3-) + C15813 <-> C15810 + ATP  (intracellular)
   Genes: DvMF_0798

8. ATP:thiamin-phosphate phosphotransferase, EC 2.7.4.16
   ATP + thiamine(1+) monophosphate(2-) <-> ADP + Thiamine diphosphate  (intracellular)
   Genes: DvMF_1966

9. Thiamin diphosphate phosphohydrolase, EC 3.6.1.15
   H2O + Thiamine diphosphate <-> H(+) + thiamine(1+) monophosphate(2-) + phosphate  (intracellular)
   Genes: DvMF_1966

10. 1-Deoxy-D-xylulose-5-phosphate pyruvate-lyase (carboxylating), EC 2.2.1.7
   H(+) + pyruvate + D-glyceraldehyde 3-phosphate <-> CO(2) + 1-deoxy-D-xylulose 5-phosphate(2-)  (intracellular)
   Genes: DvMF_0126

Subsystem: Thiamine metabolism